Pentose phosphate pathway in Gardnerella vaginalis
Subsystem of 2702.185 (emmamglass/bacterialvaginosis_interactions), a genome-scale metabolic model of Gardnerella vaginalis. It holds 14 reactions and 19 genes.
The model file names no subsystems; reactions are grouped by the subsystem or pathway that their identifiers have in BiGG, VMH, KEGG or MetaCyc, so a group may be only a fragment of its pathway.
Identifiers like gvg:HMPREF0421_20297 are KEGG genes, often of other species, which seem to stand in for this genome's matching genes.

1. Gluconokinase (rxn34226_c), EC 2.7.1.12
   GLCN + ATP ⇌ 6-Phospho-D-gluconate + ADP + H+  (cytosol)
   Genes: gvg:HMPREF0421_20297

2. 6-Phosphogluconolactonase (rxn19018_c), EC 3.1.1.31
   6-phospho-D-glucono-1-5-lactone + H2O ⇌ H+ + 6-Phospho-D-gluconate  (cytosol)
   Genes: gvg:HMPREF0421_21328

3. Phosphogluconate Dehydrogenase (Decarboxylating) (rxn38009_c), EC 1.1.1.351, 1.1.1.44
   NADP + 6-Phospho-D-gluconate ⇌ D-Ribulose5-phosphate + NADPH + CO2  (cytosol)
   Genes: snu:SPNA45_01674 or gvg:HMPREF0421_20299 or gvg:HMPREF0421_21329

4. Erythrose-4-Phosphate Epimerase (rxn28146_c), EC 5.1.3.1
   D-Ribulose5-phosphate ⇌ D-Xylulose5-phosphate  (cytosol)
   Genes: gvg:HMPREF0421_20813

5. Transketolase (rxn34273_c), EC 2.2.1.1
   D-Xylulose5-phosphate + alpha-D-Ribose 5-phosphate ⇌ Glyceraldehyde3-phosphate + Sedoheptulose7-phosphate  (cytosol)
   Genes: gva:HMPREF0424_0902 or apv:Apar_0129

6. D-Fructose 6-phosphate:D-glyceraldehyde-3-phosphate glycolaldehyde transferase (rxn27536_c), EC 2.2.1.1
   D-Xylulose5-phosphate + D-Erythrose4-phosphate ⇌ 6-O-phosphonato-beta-D-fructofuranose + Glyceraldehyde3-phosphate  (cytosol)
   Genes: gva:HMPREF0424_0902 or apv:Apar_0129

7. Transaldolase (rxn33318_c), EC 2.2.1.2
   Glyceraldehyde3-phosphate + Sedoheptulose7-phosphate ⇌ D-fructose-6-phosphate + D-Erythrose4-phosphate  (cytosol)
   Genes: gvg:HMPREF0421_20790

8. D-Xylulose 5-Phosphate D-Glyceraldehyde-3-Phosphate-Lyase (Adding Phosphate; Acetyl-Phosphate-Forming) (rxn01187_c), EC 4.1.2.22, 4.1.2.9
   Phosphate + D-Xylulose5-phosphate → H2O + Glyceraldehyde3-phosphate + Acetylphosphate  (cytosol)
   Genes: gvg:HMPREF0421_20576

9. 5-phosphoribose isomerase (rxn38284_c), EC 5.3.1.6
   ribose-5-phosphate ⇌ D-Ribulose5-phosphate  (cytosol)
   Genes: gvh:HMPREF9231_1170

10. 6-phosphoglucose dehydrogenase (rxn38115_c), EC 1.1.1.49
   NADP + beta-D-Glucose 6-phosphate ⇌ NADPH + H+ + 6-phospho-D-glucono-1-5-lactone  (cytosol)
   Genes: gvh:HMPREF9231_0195

11. Phosphoglucomutase (rxn34262_c), EC 5.4.2.2, 5.4.2.7
   Ribose 1-phosphate ⇌ alpha-D-Ribose 5-phosphate  (cytosol)
   Genes: scou:SCORR_v1c07590 or gva:HMPREF0424_0298

12. Ribokinase (rxn33469_c), EC 2.7.1.15
   ATP + D-Ribose ⇌ ADP + H+ + ribose-5-phosphate  (cytosol)
   Genes: gvh:HMPREF9231_0377 or acac:EYQ97_09265 or phau:PH4a_17015

13. 5-phosphoribose pyrophosphorylase (rxn38273_c), EC 2.7.6.1
   ATP + ribose-5-phosphate ⇌ AMP + H+ + PRPP  (cytosol)
   Genes: gvh:HMPREF9231_0708 or gvh:HMPREF9231_0378

14. Deoxyribokinase (rxn01987_c), EC 2.7.1.15
   deoxyribose-5-phosphate + ADP + H+ ⇌ Thyminose + ATP  (cytosol)
   Genes: gvh:HMPREF9231_0377 or acac:EYQ97_09265 or phau:PH4a_17015

Genes: gva:HMPREF0424_0902, apv:Apar_0129, gvg:HMPREF0421_20297, gvg:HMPREF0421_21328, gvg:HMPREF0421_20576, gvh:HMPREF9231_0195, snu:SPNA45_01674, gvg:HMPREF0421_20299, gvg:HMPREF0421_21329, scou:SCORR_v1c07590, gva:HMPREF0424_0298, gvh:HMPREF9231_0377, acac:EYQ97_09265, phau:PH4a_17015, gvg:HMPREF0421_20790, gvh:HMPREF9231_0708, gvh:HMPREF9231_0378, gvg:HMPREF0421_20813, gvh:HMPREF9231_1170